Organism: Bos taurus
Category: Metabolic
Propagated by homology from PW035170

Description:
A triglyceride (TG, triacylglycerol, TAG, or triacylglyceride) is an ester derived from glycerol and three fatty acids. Triglycerides are the main constituents of body fat in humans and other animals, as well as vegetable fat. They are also present in the blood to enable the bidirectional transference of adipose fat and blood glucose from the liver, and are a major component of human skin oils (Wikipedia). De novo biosynthesis of triglycerides is also known as the phosphatidic acid pathway, and it is mainly associated with the liver and adipose tissue. All membrane-localized enzymes are coloured dark green in the image. First, dihydroxyacetone phosphate (or glycerone phosphate) from glycolysis is used by the cytosolic enzyme glycerol-3-phosphate dehydrogenase [NAD(+)] to synthesize sn-glycerol 3-phosphate. Second, the mitochondrial outer membrane enzyme glycerol-3-phosphate acyltransferase esterifies an acyl-group to the sn-1 position of sn-glycerol 3-phosphate to form 1-acyl-sn-glycerol 3-phosphate (lysophosphatidic acid or LPA). The next three steps are localized to the endoplasmic reticulum membrane. The enzyme 1-acyl-sn-glycerol-3-phosphate acyltransferase converts LPA into phosphatidic acid (1,2-diacyl-sn-glycerol 3-phosphate) by esterifying an acyl-group to the sn-2 position of the glycerol backbone. Next, magnesium-dependent phosphatidate phosphatase catalyzes the conversion of phosphatidic acid into diacylglycerol. Last, the enzyme diacylglycerol O-acyltransferase synthesizes triacylglycerol from diacylglycerol and a fatty acyl-CoA.

Reactions and transport:
1. NADH + Dihydroxyacetone phosphate + Hydrogen Ion => NAD + Glycerol 3-phosphate; enzyme: Glycerol-3-phosphate dehydrogenase [NAD(+)], cytoplasmic (GPD1)
2. Eicosanoyl-CoA + Glycerol 3-phosphate => Coenzyme A + LPA(20:0/0:0); enzyme: Dihydroxyacetone phosphate acyltransferase (GNPAT)
3. Transport: LPA(20:0/0:0) [Mitochondrial Outer Membrane] => LPA(20:0/0:0) [Endoplasmic Reticulum Membrane]
4. LPA(20:0/0:0) + Isooctadecanoyl-CoA => Coenzyme A + PA(20:0/i-18:0); enzyme: 1-acyl-sn-glycerol-3-phosphate acyltransferase alpha (AGPAT1)
5. PA(20:0/i-18:0) + Water => Phosphate + DG(20:0/i-18:0/0:0); enzyme: Lipin 1 (LPIN1)
6. Isononadecanoyl-CoA + DG(20:0/i-18:0/0:0) => Coenzyme A + TG(20:0/i-18:0/i-19:0); enzyme: Diacylglycerol O-acyltransferase 1 (DGAT1)

Linked pathways:
Glycolysis via Dihydroxyacetone phosphate

Proteins:
Glycerol-3-phosphate dehydrogenase [NAD(+)], cytoplasmic (GPD1, Q5EA88); Dihydroxyacetone phosphate acyltransferase (GNPAT, A4IF87); Lipin 1 (LPIN1, E1BPE8); Diacylglycerol O-acyltransferase 1 (DGAT1, Q8MK44); 1-acyl-sn-glycerol-3-phosphate acyltransferase alpha (AGPAT1, Q95JH2)

Metabolites:
Coenzyme A; DG(20:0/i-18:0/0:0); Dihydroxyacetone phosphate; Eicosanoyl-CoA; Glycerol 3-phosphate; Hydrogen Ion; Isononadecanoyl-CoA; Isooctadecanoyl-CoA; LPA(20:0/0:0); NAD; NADH; PA(20:0/i-18:0); Phosphate; TG(20:0/i-18:0/i-19:0); Water

References:
PMID 8944226

Pathway: De Novo Triacylglycerol Biosynthesis TG(20:0/i-18:0/i-19:0) (SMP0109417, PW110460)